# Carbon fixation pathways in prokaryotes - Rhizobium sp. WYJ-E13
KEGG pathway rhiw00720
Organism: Rhizobium sp. WYJ-E13 (Prokaryotes > Bacteria > Alphaproteobacteria > Rhizobium)
The steps and any description are KEGG's general ones. This genome's genes are matched to them by orthology.
Class: Metabolism > Energy metabolism

Phosphate acetyltransferase-acetate kinase pathway, acetyl-CoA => acetate (module M00579, complete in this genome):
Step 1: Acetyl-CoA <=> Acetyl phosphate. Acetyl-CoA + Orthophosphate <=> CoA + Acetyl phosphate (R00230, EC 2.3.1.8). Catalysed by phosphate acetyltransferase: KQ933_09385.
Step 2: Acetyl phosphate <=> Acetate. ATP + Acetate <=> ADP + Acetyl phosphate (R00315, EC 2.7.2.1). Catalysed by acetate kinase: KQ933_09390, KQ933_15850.

Reductive citrate cycle (Arnon-Buchanan cycle) (module M00173, partly present):
Step 1: Acetyl-CoA => Pyruvate. Reaction R01196 or R10866. No gene is listed for this step.
Step 2: Pyruvate => Phosphoenolpyruvate. ATP + Pyruvate + H2O <=> AMP + Phosphoenolpyruvate + Orthophosphate (R00199, EC 2.7.9.2). Catalysed by pyruvate, water dikinase: ppsA (KQ933_29770). Alternatively: ATP + Pyruvate + Orthophosphate <=> AMP + Phosphoenolpyruvate + Diphosphate (R00206, EC 2.7.9.1). Catalysed by pyruvate, orthophosphate dikinase: ppdK (KQ933_02765).
Step 3: Phosphoenolpyruvate => Oxaloacetate. Reaction R00345. No gene is listed for this step.
Alternative to steps 2-3: Pyruvate => Oxaloacetate. ATP + Pyruvate + HCO3- <=> ADP + Orthophosphate + Oxaloacetate (R00344, EC 6.4.1.1). Catalysed by pyruvate carboxylase: pyc (KQ933_19115).
Step 4: Oxaloacetate => (S)-Malate. (S)-Malate + NAD+ <=> Oxaloacetate + NADH + H+ (R00342, EC 1.1.1.37). Catalysed by malate dehydrogenase: mdh (KQ933_18300).
Step 5: (S)-Malate <=> Fumarate. (S)-Malate <=> Fumarate + H2O (R01082, EC 4.2.1.2). Catalysed by fumarate hydratase, class I: KQ933_08410; fumarate hydratase, class II: fumC (KQ933_08405), fumC (KQ933_31945).
Step 6: Fumarate <=> Succinate. Quinone + Succinate <=> Hydroquinone + Fumarate (R02164, EC 1.3.5.1). Catalysed by succinate dehydrogenase flavoprotein subunit: sdhA (KQ933_18325); succinate dehydrogenase iron-sulfur subunit: KQ933_18320; succinate dehydrogenase cytochrome b subunit: sdhC (KQ933_18335); succinate dehydrogenase membrane anchor subunit: sdhD (KQ933_18330).
Step 7: Succinate => Succinyl-CoA. ATP + Succinate + CoA <=> ADP + Orthophosphate + Succinyl-CoA (R00405, EC 6.2.1.5). Catalysed by succinyl-CoA synthetase alpha subunit: sucD (KQ933_18290); succinyl-CoA synthetase beta subunit: sucC (KQ933_18295).
Step 8: Succinyl-CoA => 2-Oxoglutarate. Reaction R01197. No gene is listed for this step.
Step 9: 2-Oxoglutarate => Isocitrate. Isocitrate + NADP+ <=> 2-Oxoglutarate + CO2 + NADPH + H+ (R00267, EC 1.1.1.42). Catalysed by isocitrate dehydrogenase: KQ933_08080.
Step 10: Isocitrate => cis-Aconitate. Isocitrate <=> cis-Aconitate + H2O (R01900, EC 4.2.1.3). Catalysed by aconitate hydratase A / 2-methylisocitrate dehydratase: acnA (KQ933_18550).
Step 11: cis-Aconitate => Citrate. Citrate <=> cis-Aconitate + H2O (R01325, EC 4.2.1.3). Catalysed by aconitate hydratase A / 2-methylisocitrate dehydratase: acnA.
Step 12: Citrate => (3S)-Citryl-CoA. Reaction R01322. No gene is listed for this step.
Step 13: (3S)-Citryl-CoA => Oxaloacetate + Acetyl-CoA. Reaction R00354. No gene is listed for this step.

Further reactions:
Acetyl-CoA => Malonyl-CoA. ATP + Acetyl-CoA + HCO3- <=> ADP + Orthophosphate + Malonyl-CoA (R00742, EC 6.4.1.2). Catalysed by acetyl-CoA carboxylase, biotin carboxylase subunit: accC (KQ933_06340); acetyl-CoA carboxylase carboxyl transferase subunit alpha: KQ933_18005; acetyl-CoA carboxylase carboxyl transferase subunit beta: accD (KQ933_19680); acetyl-CoA carboxylase biotin carboxyl carrier protein: accB (KQ933_06345).
(S)-Methylmalonyl-CoA => (R)-Methylmalonyl-CoA. (R)-Methylmalonyl-CoA <=> (S)-Methylmalonyl-CoA (R02765, EC 5.1.99.1). Catalysed by methylmalonyl-CoA/ethylmalonyl-CoA epimerase: mce (KQ933_05245).
(R)-Methylmalonyl-CoA <=> Succinyl-CoA (R00833, EC 5.4.99.2). Catalysed by methylmalonyl-CoA mutase: scpA (KQ933_24355).
Acetoacetyl-CoA => Acetyl-CoA. 2 Acetyl-CoA <=> CoA + Acetoacetyl-CoA (R00238, EC 2.3.1.9). Catalysed by acetyl-CoA C-acetyltransferase: KQ933_00955, KQ933_19030, KQ933_24255, KQ933_33165.
Formate + Tetrahydrofolate => 10-Formyltetrahydrofolate. Tetrahydrofolate + Formate + ATP <=> ADP + Orthophosphate + 10-Formyltetrahydrofolate (R00943, EC 6.3.4.3). Catalysed by formate--tetrahydrofolate ligase: KQ933_13825.
10-Formyltetrahydrofolate => 5,10-Methenyltetrahydrofolate. 5,10-Methenyltetrahydrofolate + H2O <=> 10-Formyltetrahydrofolate + H+ (R01655, EC 3.5.4.9). Catalysed by methylenetetrahydrofolate dehydrogenase (NADP+) / methenyltetrahydrofolate cyclohydrolase: folD (KQ933_01500), folD (KQ933_29520).
5,10-Methenyltetrahydrofolate => 5,10-Methylenetetrahydrofolate. 5,10-Methylenetetrahydrofolate + NADP+ <=> 5,10-Methenyltetrahydrofolate + NADPH (R01220, EC 1.5.1.5). Catalysed by methylenetetrahydrofolate dehydrogenase (NADP+) / methenyltetrahydrofolate cyclohydrolase: folD.
5,10-Methylenetetrahydrofolate => 5-Methyltetrahydrofolate. 5-Methyltetrahydrofolate + NAD+ <=> 5,10-Methylenetetrahydrofolate + NADH + H+ (R07168, EC 1.5.1.54). Catalysed by methylenetetrahydrofolate reductase (NADH): metF (KQ933_12790), KQ933_15400.
Acetate => Acetyl-CoA. ATP + Acetate + CoA <=> AMP + Diphosphate + Acetyl-CoA (R00235, EC 6.2.1.1). Catalysed by acetyl-CoA synthetase: KQ933_17720, acs (KQ933_19495).

Modules complete in this genome:
Phosphate acetyltransferase-acetate kinase pathway, acetyl-CoA => acetate (M00579)
